KBase model GCF_000012985.1, a genome-scale metabolic model of Hahella chejuensis KCTC 2396: subsystems with one or two reactions
The model file names no subsystems; reactions are grouped by the subsystem or pathway that their identifiers have in BiGG, VMH, KEGG or MetaCyc, so a group may be only a fragment of its pathway.

- H2O + Isochorismate → Pyruvate + 2,3-Dihydroxy-2,3-dihydrobenzoate in the cytosol. Isochorismate pyruvate-hydrolase (EC 3.3.2.1), encoded by HCH_RS09310 and HCH_RS01155 and HCH_RS13800 and HCH_RS15665.
Subsystem: Biosynthesis of siderophore group nonribosomal peptides

- H2O + ATP + GTP + Sulfate ⇌ Phosphate + PPi + GDP + H+ + APS in the cytosol. Sulfate adenyltransferase, encoded by HCH_RS24000 and HCH_RS23995.
- H2S2O3 + O-Acetyl-L-serine + trdrd → Acetate + H+ + Sulfite + L-Cysteine + trdox in the cytosol. O3-acetyl-L-serine:thiosulfate 2-amino-2-carboxyethyltransferase (reducing, L-cysteine-forming) (EC 2.5.1.47, 2.5.1.49), encoded by HCH_RS11875.
Subsystem: Cysteine Metabolism

- Glycerol-3-phosphate + Ubiquinone-8 → Glycerone-phosphate + Ubiquinol-8 in the cytosol. sn-glycerol 3-phosphate:ubiquinone-8 oxidoreductase (EC 1.1.5.3, 1.1.99.5), encoded by HCH_RS18705.
- Glycerol-3-phosphate + 2-Demethylmenaquinone 8 → Glycerone-phosphate + 2-Demethylmenaquinol 8 in the cytosol. anaerobic glycerol-3-phosphate dehydrogenase (EC 1.1.5.3, 1.1.99.5), encoded by HCH_RS18705.
Subsystem: glycerol-3-phosphate to cytochrome bo oxidase electron transfer

- D-Arabinose5-phosphate ⇌ D-Ribulose5-phosphate in the cytosol. D-arabinose-5-phosphate aldose-ketose-isomerase (EC 5.3.1.13), encoded by HCH_RS23870.
Subsystem: superpathway of (Kdo)2-lipid A biosynthesis

- H2O + PPi → 2 Phosphate + H+ in the cytosol. diphosphate phosphohydrolase (EC 3.6.1.1), encoded by HCH_RS04785.
Subsystem: (aminomethyl)phosphonate degradation

- L-Serine + Homocysteine ⇌ H2O + Cystathionine in the cytosol. L-Serine hydro-lyase (adding homocysteine) (EC 4.2.1.22), encoded by HCH_RS30230.
Subsystem: Methionine Metabolism

- 3 H+ + kdo2-lipid a + ADP-L-glycero-D-manno-heptose ⇌ ADP + heptosyl-kdo2-lipidA in the cytosol. heptosyltransferase I (LPS core synthesis) (EC 2.4.-.-), encoded by HCH_RS04725.
- ADP-L-glycero-D-manno-heptose + heptosyl-kdo2-lipidA ⇌ ADP + heptosyl-heptosyl-kdo2-lipidA in the cytosol. heptosyltransferase II (LPS core synthesis) (EC 2.-.-.-), encoded by HCH_RS04720.
Subsystem: Lipid A-core biosynthesis (E. coli K-12)

- ATP + Acetate ⇌ ADP + Acetylphosphate in the cytosol. ATP:acetate phosphotransferase (EC 2.7.2.1, 2.7.2.15), encoded by HCH_RS19880.
- Phosphate + Acetyl-CoA ⇌ CoA + Acetylphosphate in the cytosol. acetyl-CoA:phosphate acetyltransferase (EC 2.3.1.8), encoded by HCH_RS19885.
Subsystem: Taurine and hypotaurine metabolism

- H2O [cytosol] → H2O [extracellular space]. H2Ot5, no gene assigned.
- L-Lysine [cytosol] + H+ [extracellular space] ⇌ L-Lysine [extracellular space] + H+ [cytosol]. L-lysine transport out via proton antiport reversible, encoded by HCH_RS29325 and HCH_RS00880 and HCH_RS07220 and HCH_RS00590.
Subsystem: Transport, Vacuolar

- S-Dihydroorotate + Menaquinone 8 → Orotate + Menaquinol 8 in the cytosol. dihydroorotic acid (menaquinone-8) (EC 1.3.3.1), encoded by HCH_RS22300.
Subsystem: Purine and Pyrimidine Biosynthesis

- L-Glutamate + L-3-Cyanoalanine ⇌ H2O + gamma-Glutamyl-beta-cyanoalanine in the cytosol. (5-Glutamyl)-peptide:amino-acid 5-glutamyltransferase (EC 2.3.2.2), encoded by HCH_RS30695.
Subsystem: Cyanoamino acid metabolism

- Pyruvate + Ciliatine ⇌ L-Alanine + Phosphonoacetaldehyde in the cytosol. (2-Aminoethyl)phosphonate:pyruvate aminotransferase (EC 2.6.1.37), encoded by HCH_RS13890.
- H2O + Phosphonoacetaldehyde → Phosphate + H+ + Acetaldehyde in the cytosol. 2-Phosphonoacetaldehyde phosphonohydrolase (EC 3.11.1.1), encoded by HCH_RS13885.
Subsystem: Phosphonate and phosphinate metabolism

- Nicotinamide ribonucleotide [extracellular space] ⇌ Nicotinamide ribonucleotide [cytosol]. NMN permease, encoded by HCH_RS31560.
- K+ [extracellular space] ⇌ K+ [cytosol]. Potassium uptake (EC 1.A.1.-.-), encoded by HCH_RS19550 and HCH_RS12115.
Subsystem: Transport, Outer Membrane Porin

- Glycerol-3-phosphate + strcoa → CoA + 1-octadecanoyl-sn-glycerol 3-phosphate in the cytosol. acyl-CoA:sn-glycerol-3-phosphate 1-O-acyltransferase (EC 2.3.1.15), encoded by HCH_RS22850 or HCH_RS28265.
Subsystem: superpathway of phospholipid biosynthesis I (bacteria)

- Sedoheptulose 1,7-bisphosphate ⇌ Glycerone-phosphate + D-Erythrose4-phosphate in the cytosol. Sedoheptulose 1,7-bisphosphate D-glyceraldehyde-3-phosphate-lyase (EC 4.1.2.-, 4.1.2.13), encoded by HCH_RS06950.
- D-fructose-6-phosphate + Glyceraldehyde3-phosphate ⇌ D-Xylulose5-phosphate + D-Erythrose4-phosphate in the cytosol. D-Fructose 6-phosphate:D-glyceraldehyde-3-phosphate glycolaldehyde transferase (EC 2.2.1.1), encoded by HCH_RS06935.
Subsystem: Carbon fixation in photosynthetic organisms

- ATP + NH3 + Undecaprenyl-diphospho-N-acetylmuramoyl-(N-acetylglucosamine)-L-alanyl-D-glutamyl-L-lysyl-D-alanyl-D-alanine → ADP + Phosphate + H+ + Undecaprenyl-diphospho-N-acetylmuramoyl-(N-acetylglucosamine)-L-alanyl-D-glutaminyl-L-lysyl-D-alanyl-D-alanine in the cytosol. Undecaprenyl-diphospho-N-acetylmuramoyl-(N-acetylglucosamine)- (EC 6.3.1.2), encoded by HCH_RS04675.
Subsystem: Peptidoglycan Metabolism

- H2O + Benzamide → NH3 + Benzoate in the cytosol. Acylamide aminohydrolase (EC 3.5.1.4), encoded by HCH_RS10680.
- H2O + 4-Nitrophenyl phosphate → Phosphate + PNP in the cytosol. 4-Nitrophenyl phosphate phosphohydrolase (EC 3.1.3.1, 3.1.3.2, 3.1.3.41), encoded by HCH_RS03025 and HCH_RS26120 and HCH_RS00610.
Subsystem: Aminobenzoate degradation

- 5-Carboxymethyl-2-hydroxymuconate ⇌ 5-Carboxy-2-oxohept-3-enedioate in the cytosol. 5-Carboxymethyl-2-hydroxymuconate delta2,delta4-2-oxo,delta3-isomerase (EC 5.3.3.10), encoded by HCH_RS13550.
- H+ + L-Tyrosine → CO2 + Tyramine in the cytosol. L-tyrosine carboxy-lyase (tyramine-forming) (EC 4.1.1.25, 4.1.1.28), encoded by HCH_RS03190.
Subsystem: Tyrosine metabolism

- ATP + D-Tagatose 6-phosphate ⇌ ADP + H+ + D-Tagatose 1,6-biphosphate in the cytosol. ATP:D-tagatose-6-phosphate 1-phosphotransferase (EC 2.7.1.11, 2.7.1.144, 2.7.1.56), encoded by HCH_RS26000.
- UDP-glucose ⇌ UDP-galactose in the cytosol. UDPglucose 4-epimerase (EC 5.1.3.2), encoded by HCH_RS10900 and HCH_RS21940 and HCH_RS22165 and HCH_RS24930 and HCH_RS12440 and HCH_RS13770 and HCH_RS10185 and HCH_RS21985 and HCH_RS13765.
Subsystem: Galactose metabolism

- 2 H+ + 2 O2- → O2 + H2O2 in the cytosol. Superoxide:superoxide oxidoreductase (EC 1.15.1.1), encoded by HCH_RS20650 or HCH_RS32425.
Subsystem: superoxide radicals degradation

- H2O + GTP → Formate + H+ + 7,8-Dihydroneopterin 3'-triphosphate in the cytosol. GTP 7,8-8,9-dihydrolase (EC 3.5.4.16), encoded by HCH_RS02405 or HCH_RS07710.
- 1-4-Dihydroxy-2-naphthoate + Farnesylfarnesylgeraniol → CO2 + PPi + 2-Demethylmenaquinol 8 in the cytosol. 1,4-dihydroxy-2-naphthoate octaprenyltransferase (EC 2.5.1.74), no gene assigned.
Subsystem: superpathway of chorismate metabolism

- L-Malate + Ubiquinone-8 → Oxaloacetate + Ubiquinol-8 in the cytosol. FAD-dependent malate dehydrogenase (EC 1.1.5.4, 1.1.99.16), encoded by HCH_RS17880.
Subsystem: TCA cycle VII (acetate-producers)

- Isopentenyldiphosphate + Farnesyldiphosphate → PPi + H+ + trans,trans,cis-Geranylgeranyl diphosphate in the cytosol. Farnesyl diphosphate:Isopentenyl diphosphate farnesyl cistransferase (EC 2.5.1.-), encoded by HCH_RS23570.
Subsystem: rubber biosynthesis

- H2O + FAD + H+ + D-Alanine ⇌ NH3 + Pyruvate + FADH2 in the cytosol. D-Amino acid dehydrogenase (EC 1.4.99.1), encoded by HCH_RS00785.
Subsystem: Alanine and Aspartate Metabolism

- NADH + H+ + (2E)-Hexadecenoyl-CoA → NAD + Palmitoyl-CoA in the cytosol. acyl-CoA dehydrogenase (hexadecanoyl-CoA), encoded by HCH_RS19815 and HCH_RS17630 and HCH_RS25960.
Subsystem: Lipids

- ADP [cytosol] + Phosphate [cytosol] + 4 H+ [extracellular space] ⇌ H2O [cytosol] + ATP [cytosol] + 3 H+ [cytosol]. F(1)-ATPase (EC 3.6.3.14, 7.1.2.2), encoded by HCH_RS31935 and HCH_RS31910 and HCH_RS31915 and HCH_RS31900 and HCH_RS31895 and HCH_RS31905.
Subsystem: ATP biosynthesis

- S-Adenosyl-L-methionine + UroporphyrinogenIII ⇌ S-Adenosyl-homocysteine + H+ + Precorrin 1 in the cytosol. S-adenosyl-L-methionine:uroporphyrinogen-III C-methyltransferase (EC 2.1.1.107), encoded by HCH_RS11110.
- S-Adenosyl-L-methionine + Precorrin 1 ⇌ S-Adenosyl-homocysteine + Precorrin 2 in the cytosol. S-adenosyl-L-methionine:precorrin-1 C-methyltransferase (EC 2.1.1.107), encoded by HCH_RS11110.
Subsystem: adenosylcobalamin biosynthesis II (aerobic)

- L-Alanine ⇌ D-Alanine in the cytosol. alanine racemase (EC 5.1.1.1), encoded by HCH_RS07760.
- ATP + 2 D-Alanine → ADP + Phosphate + H+ + Ala-Ala in the cytosol. D-AlanineD-Alanine ligase (ADP-forming) (EC 6.3.2.4), no gene assigned.
Subsystem: D-Alanine metabolism

- ATP + CoA + Acetoacetate → PPi + AMP + H+ + Acetoacetyl-CoA in the cytosol. Acetoacetate:CoA ligase (AMP-forming) (EC 6.2.1.16), encoded by HCH_RS17655 or (HCH_RS27720 and HCH_RS29885 and HCH_RS29830 and HCH_RS25805 and HCH_RS20110 and HCH_RS13375 and HCH_RS11970 and HCH_RS11320 and HCH_RS21930).
Subsystem: Butanoate metabolism

- NADH + H+ + Ubiquinone-8 → NAD + Ubiquinol-8 in the cytosol. dihydronicotinamide adenine dinucleotide-coenzyme Q reductase (EC 1.6.5.2, 1.6.5.3, 1.6.5.9), encoded by HCH_RS29900.
- Succinate + Ubiquinone-8 ⇌ Fumarate + Ubiquinol-8 in the cytosol. fumarate reductase complex (i.e. FRD, involved in anaerobic respiration, repressed in aerobic respiration) (EC 1.3.5.1, 1.3.99.1), encoded by HCH_RS21295 or (HCH_RS21300 and HCH_RS21305) or (HCH_RS21290 and HCH_RS21295).
Subsystem: aerobic respiration I (cytochrome c)

- NAD + (R)-3-Hydroxybutanoate ⇌ NADH + H+ + Acetoacetate in the cytosol. (R)-3-Hydroxybutanoate:NAD+ oxidoreductase (EC 1.1.1.30), encoded by HCH_RS25800 and HCH_RS09200.
- HMG-CoA ⇌ Acetyl-CoA + Acetoacetate in the cytosol. (S)-3-hydroxy-3-methylglutaryl-CoA acetoacetate-lyase (acetyl-CoA-forming) (EC 4.1.3.4), encoded by HCH_RS17650.
Subsystem: Synthesis and degradation of ketone bodies

- UDP-N-acetylglucosamine + Undecaprenylphosphate ⇌ UMP + Undecaprenyl diphospho N-acetyl-glucosamine in the cytosol. UDP-N-acetyl-D-glucosamine:undecaprenyl-phosphate N-acetyl-D-glucosamine phosphotransferase (EC 2.7.8.33), encoded by HCH_RS10895 and HCH_RS10910.
Subsystem: enterobacterial common antigen biosynthesis

- H2O + ATP + Selenide ⇌ Phosphate + AMP + 2 H+ + Selenophosphate in the cytosol. ATP:selenide, water phosphotransferase (EC 2.7.9.3), encoded by HCH_RS01090.
Subsystem: Selenocompound metabolism

- NADH + H+ + (2E)-Hexenoyl-CoA → NAD + Hexanoyl-CoA in the cytosol. trans-2-hexenoyl-CoA  reductase (NAD+) (EC 1.3.1.44), encoded by HCH_RS19815 and HCH_RS17630 and HCH_RS25960.
Subsystem: pyruvate fermentation to hexanol (engineered)

- ATP + CoA + ocdca → PPi + AMP + H+ + strcoa in the cytosol. acyl-coenzyme A ligase (EC 6.2.1.3), encoded by HCH_RS27720 and HCH_RS29885 and HCH_RS29830 and HCH_RS25805 and HCH_RS20110 and HCH_RS13375 and HCH_RS11970 and HCH_RS11320 and HCH_RS21930.
- ATP + CoA + Myristic acid → PPi + AMP + H+ + Myristoyl-CoA in the cytosol. acyl-coenzyme A ligase (EC 6.2.1.3), encoded by HCH_RS27720 and HCH_RS29885 and HCH_RS29830 and HCH_RS25805 and HCH_RS20110 and HCH_RS13375 and HCH_RS11970 and HCH_RS11320 and HCH_RS21930.
Subsystem: long-chain fatty acid activation

- FADH2 + Methacrylyl-CoA → FAD + H+ + Isobutyryl-CoA in the cytosol. isobutyryl-CoA dehydrogenase (EC 1.3.8.-), encoded by HCH_RS02920 or HCH_RS04790.
Subsystem: L-valine degradation I

- NAD + 3-Hydroxyisobutyrate ⇌ NADH + H+ + 3-Oxo-2-methylpropanoate in the cytosol. 3-Hydroxy-2-methylpropanoate:NAD+ oxidoreductase (EC 1.1.1.31), encoded by HCH_RS02905 or (HCH_RS09945 and HCH_RS21335 and HCH_RS15315).
- NAD + 2-Isopropylmalate → NADH + CO2 + 4MOP in the cytosol. 3-isopropylmalate dehydrogenase, no gene assigned.
Subsystem: Valine, leucine, and isoleucine metabolism

- Fumarate + FADH2 → FAD + Succinate + H+ in the cytosol. Succinate:(acceptor) oxidoreductase (EC 1.3.99.1), encoded by HCH_RS21305 or HCH_RS21300 or (HCH_RS21290 and HCH_RS21295).
Subsystem: Carbon fixation pathways in prokaryotes

- NAD + CoA + 2-Oxoglutarate ⇌ NADH + CO2 + Succinyl-CoA in the cytosol. 2-Oxoglutarate dehydrogenase complex (EC 1.2.1.M9, 1.2.4.2, 1.8.1.4), encoded by HCH_RS21285 or HCH_RS21275 or HCH_RS21280.
Subsystem: superpathway of cytosolic glycolysis (plants), pyruvate dehydrogenase and TCA cycle

- H+ [extracellular space] + K+ [cytosol] ⇌ H+ [cytosol] + K+ [extracellular space]. potassium transport out via proton antiport (EC 2.A.37.-.-), encoded by (HCH_RS00120 and HCH_RS11570) or HCH_RS00125.
Subsystem: Channel-type facilitator

- H2O + Acrylamide → NH3 + Acrylate in the cytosol. AMID5 (EC 3.5.1.4), encoded by HCH_RS10680.
Subsystem: Styrene degradation

- H2O + DKDI → H+ + DKH in the cytosol. rxn03931 (EC 3.7.1.-), encoded by HCH_RS05220.
Subsystem: Inositol Metabolism

- AMP + Triphosphate ⇌ ADP + PPi in the cytosol. adenylate kinase (Inorganic triphosphate), encoded by HCH_RS08210.
Subsystem: Nucleotide Metabolism

- Arsenite [cytosol] ⇌ Arsenite [extracellular space]. arsenite transporter via uniport, encoded by HCH_RS25915.
Subsystem: arsenic detoxification (mammals)

- S-Dihydroorotate + Ubiquinone-8 → Orotate + Ubiquinol-8 in the cytosol. (S)-dihydroorotate:quinone oxidoreductase (EC 1.3.3.1, 1.3.5.2), encoded by HCH_RS22300.
Subsystem: superpathway of histidine, purine, and pyrimidine biosynthesis

- NADP + H+ + Reducedferredoxin ⇌ NADPH + Oxidizedferredoxin in the cytosol. Ferredoxin:NADP+ oxidoreductase (EC 1.18.1.2), encoded by HCH_RS19605.
Subsystem: Respiration

- ATP + Sedoheptulose7-phosphate ⇌ ADP + H+ + Sedoheptulose 1,7-bisphosphate in the cytosol. ATP:Sedoheptulose 7-phosphate 1-phosphotransferase (EC 2.7.1.11), encoded by HCH_RS26000.
Subsystem: sedoheptulose bisphosphate bypass

- Pyruvate + H+ ⇌ CO2 + Acetaldehyde in the cytosol. pyruvate carboxy-lyase (acetaldehyde-forming) (EC 4.1.1.1), encoded by HCH_RS08980.
Subsystem: pyruvate fermentation to ethanol II

- ATP + Formate + GAR → ADP + Phosphate + H+ + N-Formyl-GAR in the cytosol. glycinamide ribonucleotide transformylase (EC 2.1.2.-), encoded by HCH_RS10000.
Subsystem: superpathway of purine nucleotides de novo biosynthesis II

- NADP + D-glucose-6-phosphate ⇌ NADPH + H+ + 6-phospho-D-glucono-1-5-lactone in the cytosol. D-glucose-6-phosphate:NADP+ 1-oxidoreductase (EC 1.1.1.363, 1.1.1.49), encoded by HCH_RS01580.
Subsystem: pentose phosphate pathway (oxidative branch) I

- ATP + CoA + octadecenoate → PPi + AMP + Octadecenoyl-CoA in the cytosol. fatty-acid--CoA ligase (octadecenoate), encoded by HCH_RS27720 and HCH_RS29885 and HCH_RS29830 and HCH_RS20110 and HCH_RS25805 and HCH_RS13375 and HCH_RS11970 and HCH_RS11320 and HCH_RS21930.
Subsystem: Fatty acid activation

- 15 NADPH + Acetyl-CoA + 22 H+ + 8 Malonyl-CoA → 7 H2O + 15 NADP + 9 CoA + 8 CO2 + octadecenoate in the cytosol. b-ketoacyl synthetase (n-C18:1), no gene assigned.
Subsystem: Fatty acid synthesis

- Pyruvate + L-Aspartate4-semialdehyde → 2 H2O + H+ + Dihydrodipicolinate in the cytosol. L-Aspartate-4-semialdehyde hydro-lyase (adding pyruvate and cyclizing) (EC 4.2.1.52), no gene assigned.
Subsystem: L-lysine biosynthesis I

- Isopentenyldiphosphate + all-trans-Hexaprenyl diphosphate → PPi + H+ + all-trans-Heptaprenyl diphosphate in the cytosol. trans-hexaprenyltranstransferase (EC 2.5.1.-, 2.5.1.30), no gene assigned.
Subsystem: Teichoic acid biosynthesis